One subsystem of Mada106 (Talon-Jost/SynCom), a genome-scale metabolic model of an organism or community that the file does not name: 3 reactions and 2 genes.

- 2-Phospho-D-glycerate <=> 3-Phosphoglycerate in the cytosol. 2-Phospho-D-glycerate 2,3-phosphomutase (EC 5.4.2.11, 3.1.3.13), encoded by gnl_DSMZ_unitig_0_quiver_consensus_281732_282454.
- H2O + Glycine + 5-10-Methylenetetrahydrofolate <=> L-Serine + Tetrahydrofolate in the cytosol. 5,10-Methylenetetrahydrofolate:glycine hydroxymethyltransferase (EC 2.1.2.1), encoded by gnl_DSMZ_unitig_0_quiver_consensus_829694_830938.
- L-Serine + H4MPT => H2O + Glycine + 5,10-Methylenetetrahydromethanopterin in the cytosol. 5,10-methylenetetrahydromethanopterin:glycine hydroxymethyltransferase (EC 2.1.2.1), encoded by gnl_DSMZ_unitig_0_quiver_consensus_829694_830938. Closed in the default model.

Genes: gnl_DSMZ_unitig_0_quiver_consensus_829694_830938, gnl_DSMZ_unitig_0_quiver_consensus_281732_282454

Subsystem: photorespiration II